Purine catabolism in Escherichia coli O104 H4 str Ec11 4986
Subsystem of AGORA2 Escherichia coli O104 H4 str Ec11 4986, a genome-scale metabolic model of Escherichia coli O104 H4 str Ec11 4986, version 2.01. It holds 17 reactions and 25 genes.

1. 5aizc decarboxylase, EC 4.1.1.21
   5-amino-1-(5-phospho-D-ribosyl)imidazole-4-carboxylate + proton → 5-amino-1-(5-phospho-D-ribosyl)imidazole + Carbon dioxide  (cytosol)
   Genes: (AK819_RS25465 and AK819_RS25460) or AK819_RS25460 or AK819_RS25465

2. 5-Hydroxyisourate amidohydrolase
   5-Hydroxyisourate + Water ⇌ 5-Hydroxy-2-oxo-4-ureido-2,5-dihydro-1H-imidazole-5-carboxylate + proton  (cytosol)
   Genes: AK819_RS03070 or WP_000126556.1

3. Adenosine Deaminase, EC 3.5.4.4
   Adenosine + Water + proton → Inosine + Ammonium  (cytosol)
   Genes: WP_000567490.1 or AK819_RS06255

4. Purine-Nucleoside Phosphorylase (Inosine), EC 2.4.2.1, 2.4.2.15
   Inosine + hydrogenphosphate ⇌ Hypoxanthine + alpha-D-Ribose 1-phosphate  (cytosol)
   Genes: AK819_RS22635 or AK819_RS11220 or (WP_000084573.1 or WP_000224877.1)

5. Purine-Nucleoside Phosphorylase (Deoxyinosine), EC 2.4.2.1, 2.4.2.4
   Deoxyinosine + hydrogenphosphate ⇌ 2-Deoxy-D-ribose 1-phosphate + Hypoxanthine  (cytosol)
   Genes: AK819_RS22635 or AK819_RS11220 or (WP_000224877.1 or WP_000084573.1)

6. Purine-Nucleoside Phosphorylase (Deoxyadenosine), EC 2.4.2.1
   2-deoxyadenosine + hydrogenphosphate ⇌ 2-Deoxy-D-ribose 1-phosphate + Adenine  (cytosol)
   Genes: AK819_RS22635 or AK819_RS11220 or (WP_000084573.1 or WP_000224877.1)

7. Purine-Nucleoside Phosphorylase (Deoxyguanosine), EC 2.4.2.1, 2.4.2.4
   Deoxyguanosine + hydrogenphosphate ⇌ 2-Deoxy-D-ribose 1-phosphate + Guanine  (cytosol)
   Genes: AK819_RS22635 or AK819_RS11220 or (WP_000224877.1 or WP_000084573.1)

8. Guanine Deaminase, EC 3.5.4.3
   Guanine + Water + proton → Ammonium + Xanthine  (cytosol)
   Genes: (WP_001295158.1 or AK819_RS13615) or (WP_000567490.1 or AK819_RS06255)

9. Xanthine phosphoribosyltransferase, reversible, EC 2.4.2.22, 2.4.2.8
   Diphosphate + Xanthosine 5-phosphate ⇌ 5-Phospho-alpha-D-ribose 1-diphosphate + Xanthine  (cytosol)
   Genes: AK819_RS23365 or AK819_RS24050 or WP_001291990.1

10. Xanthine:NAD+ Oxidoreductase, EC 1.17.1.4
   Water + Nicotinamide adenine dinucleotide + Xanthine → proton + Nicotinamide adenine dinucleotide - reduced + Urate  (cytosol)
   Genes: AK819_RS24270 or (AK819_RS13530 and AK819_RS13540 and AK819_RS13535)

11. Purine-Nucleoside Phosphorylase (Guanosine), EC 2.4.2.1, 2.4.2.15
   Guanosine + hydrogenphosphate ⇌ Guanine + alpha-D-Ribose 1-phosphate  (cytosol)
   Genes: AK819_RS22635 or AK819_RS11220 or (WP_000224877.1 or WP_000084573.1)

12. Purine nucleoside:orthophosphate ribosyltransferase
   Nebularine + hydrogenphosphate ⇌ Purine + alpha-D-Ribose 1-phosphate  (cytosol)
   Genes: WP_000224877.1 or WP_000084573.1

13. adenosine hydrolase, EC 3.2.2.8
   Adenosine + Water → Adenine + D-ribose  (cytosol)
   Genes: AK819_RS22880 or AK819_RS09900

14. allantoinase, EC 3.5.2.5
   Allantoin + Water → allantoate + proton  (cytosol)
   Genes: AK819_RS25410

15. 5-Nucleotidase (IMP), EC 3.1.3.5, 3.1.3.99
   Water + IMP → Inosine + hydrogenphosphate  (cytosol)
   Genes: AK819_RS25260

16. ureidoglycolate dehydrogenase, EC 1.1.1.154
   Nicotinamide adenine dinucleotide + (-)-Ureidoglycolate → proton + Nicotinamide adenine dinucleotide - reduced + Oxalureate  (cytosol)
   Genes: (AK819_RS25435 or WP_000703879.1) or (AK819_RS25435 or WP_000703879.1)

17. (S)-urdglyc[c]:nad[c]P+ oxidoreductase, EC 1.1.1.154
   Nicotinamide adenine dinucleotide phosphate + (-)-Ureidoglycolate ⇌ proton + Nicotinamide adenine dinucleotide phosphate - reduced + Oxalureate  (cytosol)
   Genes: (WP_000703879.1 or AK819_RS25435) or (AK819_RS25435 or WP_000703879.1)

Genes: AK819_RS25465, AK819_RS25460, AK819_RS03070, WP_000126556.1, WP_000567490.1, AK819_RS06255, AK819_RS22880, AK819_RS09900, AK819_RS25410, WP_001295158.1, AK819_RS13615, AK819_RS25260, WP_000224877.1, WP_000084573.1, AK819_RS22635, AK819_RS11220, AK819_RS25435, WP_000703879.1, AK819_RS23365, AK819_RS24050, WP_001291990.1, AK819_RS24270, AK819_RS13530, AK819_RS13540, AK819_RS13535